output_orthofinder_from_sf301 (PaulineGHG/aucomana): L-ornithine biosynthesis I
Organism: an organism or community that the file does not name
5 reactions and 5 genes.

1. acetylornithine deacetylase
   N-acetyl-L-ornithine + H2O → L-ornithine + acetate  (cytosol)
   Genes: ECIAI1_4165

2. acetylornithine delta-aminotransferase
   2-oxoglutarate + N-acetyl-L-ornithine ⇌ N-acetyl-L-glutamate 5-semialdehyde + L-glutamate  (cytosol)
   Genes: ECIAI1_3498

3. N-acetyl-gamma-glutamylphosphate reductase
   N-acetyl-L-glutamate 5-semialdehyde + NADP+ + phosphate ⇌ H+ + N-acetylglutamyl-phosphate + NADPH  (cytosol)
   Genes: ECIAI1_4166

4. acetylglutamate kinase
   N-acetyl-L-glutamate + ATP ⇌ N-acetylglutamyl-phosphate + ADP  (cytosol)
   Genes: ECIAI1_4167

5. N-acetylglutamate synthase; amino acid acetyltransferase
   L-glutamate + acetyl-CoA ⇌ H+ + N-acetyl-L-glutamate + CoA  (cytosol)
   Genes: ECIAI1_2926